One subsystem of AGORA2 Escherichia coli MP021552 11, a genome-scale metabolic model of Escherichia coli MP021552 11, version 2.01: 16 reactions and 18 genes.

reaction | equation | compartment | EC | gene rule | PMID
ATP phosphoribosyltransferase | ATP + 5-Phospho-alpha-D-ribose 1-diphosphate -> Diphosphate + 1-(5-Phosphoribosyl)-ATP | cytosol | 2.4.2.17 | 1116134.3.2680_1.peg | -
phosphoribosyl-ATP pyrophosphatase | H2O + 1-(5-Phosphoribosyl)-ATP -> H+ + Diphosphate + 1-(5-Phosphoribosyl)-AMP | cytosol | 3.6.1.31 | 1116134.3.2687_5_4.peg | -
phosphoribosyl-AMP cyclohydrolase | H2O + 1-(5-Phosphoribosyl)-AMP -> 1-(5-Phosphoribosyl)-5-[(5-phosphoribosylamino)methylideneamino]imidazole-4-carboxamide | cytosol | 3.5.4.19 | 1116134.3.2687_5_4.peg | -
1-(5-phosphoribosyl)-5-[(5-phosphoribosylamino)methylideneamino)imidazole-4-carboxamide isomerase | 1-(5-Phosphoribosyl)-5-[(5-phosphoribosylamino)methylideneamino]imidazole-4-carboxamide <-> 5-[(5-phospho-1-deoxyribulos-1-ylamino)methylideneamino]-1-(5-phosphoribosyl)imidazole-4-carboxamide | cytosol | 5.3.1.16 | 1116134.3.2685_6.peg | -
Imidazole-glycerol-3-phosphate synthase | L-glutamine + 5-[(5-phospho-1-deoxyribulos-1-ylamino)methylideneamino]-1-(5-phosphoribosyl)imidazole-4-carboxamide -> 5-Amino-1-(5-Phospho-D-ribosyl)imidazole-4-carboxamide + D-erythro-1-(Imidazol-4-yl)glycerol 3-phosphate + L-glutamate + H+ | cytosol | 2.4.2.- | 1116134.3.2684_7.peg | -
imidazoleglycerol-phosphate dehydratase | D-erythro-1-(Imidazol-4-yl)glycerol 3-phosphate -> H2O + 3-(Imidazol-4-yl)-2-oxopropyl phosphate | cytosol | 4.2.1.19 | 1116134.3.2683_11_8.peg | -
Histidinol-phosphate aminotransferase (EC 2.6.1.9) | 2-Oxoglutarate + L-Histidinol phosphate <-> L-glutamate + 3-(Imidazol-4-yl)-2-oxopropyl phosphate | cytosol | 2.6.1.9 | 1116134.3.2682_9.peg | -
formimidoylglutamase | N-Formimidoyl-L-glutamate + H2O + H+ -> Formamide + L-glutamate | cytosol | 3.5.3.8 | ECMP02155211_RS23535 | -
histidinol-phosphatase | H2O + L-Histidinol phosphate -> L-Histidinol + phosphate | cytosol | 3.1.3.15 | 1116134.3.2683_11_8.peg | -
histidinol dehydrogenase | H2O + L-Histidinol + 2 NAD+ -> 3 H+ + L-histidine + 2 NADH | cytosol | 1.1.1.23 | 1116134.3.2681_15.peg | -
Histidine Decarboxylase | H+ + L-histidine -> CO2 + Histamine | cytosol | 4.1.1.22, 4.1.1.28 | ECMP02155211_RS23275 or WP_001005579.1 | -
L-histidinol:NAD+ oxidoreductase | L-Histidinol + NAD+ <-> H+ + L-Histidinal + NADH | cytosol | - | (ECMP02155211_RS13795 or WP_001374033.1) or (WP_001374033.1 or ECMP02155211_RS13795) | -
L-histidinal:NAD+ oxidoreductase | H2O + L-Histidinal + NAD+ -> 2 H+ + L-histidine + NADH | cytosol | - | (ECMP02155211_RS13795 or WP_001374033.1) or (ECMP02155211_RS13795 or WP_001374033.1) | -
Imidazole Acetaldeyde Dehydrogenase | H2O + imidazole-4-acetaldehyde + NAD+ -> 2 H+ + imidazol-4-ylacetate + NADH | cytosol | 1.2.1.3 | WP_000183978.1 or WP_001075711.1 or WP_000115957.1 or WP_000153502.1 | -
iad[c] amidohydrolase | H2O + Indole-3-acetamide -> indole-3-acetate + Ammonium | cytosol | 3.5.1.4 | ECMP02155211_RS03355 | -
N-Formyl-L-aspartate amidohydrolase | H2O + N-Formyl-L-aspartate <-> L-aspartate + Formate | cytosol | - | ECMP02155211_RS12450 | -

Subsystem: Histidine metabolism